Path2Models BMID000000140481: D-Glutamine and D-glutamate metabolism
Organism: Xanthobacter autotrophicus (strain ATCC BAA-1158 / Py2)
7 reactions and 31 genes.
The model assigns no subsystems; reactions are grouped by the KEGG pathway of their KEGG reaction, so a group may be only a fragment of its pathway. Arrows are two-way because the pipeline did not curate directions.

- H2O + L-glutamine zwitterion ⇌ NH4(+) + L-glutamate in the intracellular. L-Glutamine amidohydrolase (EC 1.4.1.13, 1.4.7.1, 3.5.1.2, 3.5.1.38, 4.3.3.6, 6.3.5.4, 6.3.5.5), encoded by Xaut_1163 or Xaut_1550 or Xaut_0887 or Xaut_1141 or Xaut_1939 or Xaut_2336 or Xaut_3585 or Xaut_4698 or MetaCyc_GHS6_479_MONOMER or MetaCyc_GHS6_1256_MONOMER or MetaCyc_GHS6_1810_MONOMER or MetaCyc_GHS6_1872_MONOMER or MetaCyc_GHS6_2053_MONOMER or MetaCyc_GHS6_2777_MONOMER or MetaCyc_GHS6_4755_MONOMER or MetaCyc_GHS6_4756_MONOMER or MetaCyc_GHS6_4785_MONOMER or MetaCyc_GHS6_480_MONOMER or MetaCyc_GHS6_1176_MONOMER or MetaCyc_GHS6_1564_MONOMER.
- H2O + NAD(+) + L-glutamate ⇌ H(+) + NADH(2-) + NH4(+) + 2-oxoglutarate in the intracellular. L-glutamate:NAD+ oxidoreductase (deaminating) (EC 1.4.1.2, 1.4.1.3, 1.4.1.4), encoded by Xaut_1432 or Xaut_0476 or Xaut_0477 or Xaut_2737 or MetaCyc_GHS6_1446_MONOMER.
- H2O + NADP(+) + L-glutamate ⇌ H(+) + NH4(+) + 2-oxoglutarate + NADPH in the intracellular. L-Glutamate:NADP+ oxidoreductase (deaminating) (EC 1.4.1.13, 1.4.1.2, 1.4.1.3, 1.4.1.4), encoded by Xaut_0476 or Xaut_0477 or Xaut_1432 or Xaut_2737 or MetaCyc_GHS6_479_MONOMER or MetaCyc_GHS6_1810_MONOMER or MetaCyc_GHS6_4755_MONOMER.
- NH4(+) + D-glutamate ⇌ D-glutamine + H2O in the intracellular. D-Glutamine amidohydrolase (EC 3.5.1.2, 3.5.1.35, 3.5.1.38), encoded by Xaut_1163 or Xaut_1550.
- L-glutamate ⇌ D-glutamate in the intracellular. glutamate racemase (EC 5.1.1.3), encoded by Xaut_3847 or MetaCyc_GHS6_3893_MONOMER.
- H(+) + ADP + phosphate + UDP-N-acetylmuramoyl-L-alanyl-D-glutamate(4-) ⇌ UDP-N-acetylmuramoyl-L-alaninate(3-) + ATP + D-glutamate in the intracellular. UDP-N-acetylmuramoyl-L-alanine:D-glutamate ligase(ADP-forming) (EC 6.3.2.9), encoded by Xaut_1845 or MetaCyc_GHS6_1862_MONOMER.
- H(+) + UDP-N-acetylmuramoyl-L-alaninate(3-) + ADP + phosphate ⇌ ATP + L-alanine zwitterion + UDP-N-acetyl-alpha-D-muramate in the intracellular. UDP-N-acetylmuramate:L-alanine ligase (ADP-forming) (EC 6.3.2.8), encoded by Xaut_1192 or MetaCyc_GHS6_1205_MONOMER.